De Novo Triacylglycerol Biosynthesis TG(20:1(11Z)/20:3(8Z,11Z,14Z)/20:3(8Z,11Z,14Z)) (SMP0076380, PW077396)

Organism: Bos taurus
Category: Metabolic

Description:
A triglyceride (TG, triacylglycerol, TAG, or triacylglyceride) is an ester derived from glycerol and three fatty acids. Triglycerides are the main constituents of body fat in humans and other animals, as well as vegetable fat. They are also present in the blood to enable the bidirectional transference of adipose fat and blood glucose from the liver, and are a major component of human skin oils (Wikipedia). De novo biosynthesis of triglycerides is also known as the phosphatidic acid pathway, and it is mainly associated with the liver and adipose tissue. All membrane-localized enzymes are coloured dark green in the image. First, dihydroxyacetone phosphate (or glycerone phosphate) from glycolysis is used by the cytosolic enzyme glycerol-3-phosphate dehydrogenase [NAD(+)] to synthesize sn-glycerol 3-phosphate. Second, the mitochondrial outer membrane enzyme glycerol-3-phosphate acyltransferase esterifies an acyl-group to the sn-1 position of sn-glycerol 3-phosphate to form 1-acyl-sn-glycerol 3-phosphate (lysophosphatidic acid or LPA). The next three steps are localized to the endoplasmic reticulum membrane. The enzyme 1-acyl-sn-glycerol-3-phosphate acyltransferase converts LPA into phosphatidic acid (1,2-diacyl-sn-glycerol 3-phosphate) by esterifying an acyl-group to the sn-2 position of the glycerol backbone. Next, magnesium-dependent phosphatidate phosphatase catalyzes the conversion of phosphatidic acid into diacylglycerol. Last, the enzyme diacylglycerol O-acyltransferase synthesizes triacylglycerol from diacylglycerol and a fatty acyl-CoA.

Proteins:
Glycerol-3-phosphate dehydrogenase [NAD(+)], cytoplasmic (GPD1, Q5EA88); Dihydroxyacetone phosphate acyltransferase (GNPAT, A4IF87); Lipin 1 (LPIN1, E1BPE8); Diacylglycerol O-acyltransferase 1 (DGAT1, Q8MK44); 1-acyl-sn-glycerol-3-phosphate acyltransferase alpha (AGPAT1, Q95JH2)

Metabolites:
Coenzyme A; DG(20:1(11Z)/20:3(8Z,11Z,14Z)/0:0); Dihomo-gamma-Linolenoyl-CoA; Dihydroxyacetone phosphate; Glycerol 3-phosphate; Gondoyl-CoA; Hydrogen Ion; LPA(20:1(11Z)/0:0); NAD; NADH; PA(20:1(11Z)/20:3(8Z,11Z,14Z)); Phosphate; TG(20:1(11Z)/20:3(8Z,11Z,14Z)/20:3(8Z,11Z,14Z)); Water

Steps:
1. NADH + Dihydroxyacetone phosphate + Hydrogen Ion => NAD + Glycerol 3-phosphate; enzyme: Glycerol-3-phosphate dehydrogenase [NAD(+)], cytoplasmic (GPD1)
2. Gondoyl-CoA + Glycerol 3-phosphate => Coenzyme A + LPA(20:1(11Z)/0:0); enzyme: Dihydroxyacetone phosphate acyltransferase (GNPAT)
3. Transport: LPA(20:1(11Z)/0:0) [Mitochondrial Outer Membrane] => LPA(20:1(11Z)/0:0) [Endoplasmic Reticulum Membrane]
4. LPA(20:1(11Z)/0:0) + Dihomo-gamma-Linolenoyl-CoA => Coenzyme A + PA(20:1(11Z)/20:3(8Z,11Z,14Z)); enzyme: 1-acyl-sn-glycerol-3-phosphate acyltransferase alpha (AGPAT1)
5. Water + PA(20:1(11Z)/20:3(8Z,11Z,14Z)) => DG(20:1(11Z)/20:3(8Z,11Z,14Z)/0:0) + Phosphate; enzyme: Lipin 1 (LPIN1)
6. DG(20:1(11Z)/20:3(8Z,11Z,14Z)/0:0) + Dihomo-gamma-Linolenoyl-CoA => Coenzyme A + TG(20:1(11Z)/20:3(8Z,11Z,14Z)/20:3(8Z,11Z,14Z)); enzyme: Diacylglycerol O-acyltransferase 1 (DGAT1)

Linked pathways:
Glycolysis via Dihydroxyacetone phosphate